# Cardiolipin Biosynthesis CL(i-12:0/i-18:0/a-15:0/i-22:0)[rac] (PW480673)

Organism: Homo sapiens
Category: Metabolic

## Description
Cardiolipin (CL) is an important component of the inner mitochondrial membrane where it constitutes about 20% of the total lipid composition. It is essential for the optimal function of numerous enzymes that are involved in mitochondrial energy metabolism (Wikipedia). Cardiolipin biosynthesis occurs mainly in the mitochondria, but there also exists an alternative synthesis route for CDP-diacylglycerol that takes place in the endoplasmic reticulum. This second route may supplement this pathway. All membrane-localized enzymes are coloured dark green in the image. First, dihydroxyacetone phosphate (or glycerone phosphate) from glycolysis is used by the cytosolic enzyme glycerol-3-phosphate dehydrogenase [NAD(+)] to synthesize sn-glycerol 3-phosphate. Second, the mitochondrial outer membrane enzyme glycerol-3-phosphate acyltransferase esterifies an acyl-group to the sn-1 position of sn-glycerol 3-phosphate to form 1-acyl-sn-glycerol 3-phosphate (lysophosphatidic acid or LPA). Third, the enzyme 1-acyl-sn-glycerol-3-phosphate acyltransferase converts LPA into phosphatidic acid (PA or 1,2-diacyl-sn-glycerol 3-phosphate) by esterifying an acyl-group to the sn-2 position of the glycerol backbone. PA is then transferred to the inner mitochondrial membrane to continue cardiolipin synthesis. Fourth, magnesium-dependent phosphatidate cytidylyltransferase catalyzes the conversion of PA into CDP-diacylglycerol. Fifth, CDP-diacylglycerol--glycerol-3-phosphate 3-phosphatidyltransferase synthesizes phosphatidylglycerophosphate (PGP). Sixth, phosphatidylglycerophosphatase and protein-tyrosine phosphatase dephosphorylates PGP to form phosphatidylglycerol (PG). Last, cardiolipin synthase catalyzes the synthesis of cardiolipin by transferring a phosphatidyl group from a second CDP-diacylglycerol to PG. It requires a divalent metal cation cofactor.

## Reactions among these elements
1. Dihydroxyacetone phosphate + NADH => Glycerol 3-phosphate + NAD; catalyst: Glycerol-3-phosphate dehydrogenase [NAD(+)], cytoplasmic (GPD1)
2. Isododecanoyl-CoA + Glycerol 3-phosphate => Coenzyme A + LysoPA(i-12:0/0:0); catalyst: Glycerol-3-phosphate acyltransferase (GPAM)
3. LysoPA(i-12:0/0:0) + Isooctadecanoyl-CoA => PA(i-12:0/i-18:0) + Coenzyme A; catalyst: 1-Acyl-sn-glycerol-3-phosphate acyltransferase epsilon (AGPAT5)
4. Cytidine triphosphate + PA(i-12:0/i-18:0) => Pyrophosphate + CDP-DG(i-12:0/i-18:0); catalyst: Phosphatidate cytidylyltransferase 2 (CDS2)
5. CDP-DG(i-12:0/i-18:0) + Glycerol 3-phosphate => PGP(i-12:0/i-18:0) + Cytidine monophosphate; catalyst: CDP-diacylglycerol--glycerol-3-phosphate 3-phosphatidyltransferase, mitochondrial (PGS1)

## Proteins
Glycerol-3-phosphate dehydrogenase [NAD(+)], cytoplasmic (GPD1, P21695); 1-Acyl-sn-glycerol-3-phosphate acyltransferase epsilon (AGPAT5, Q9NUQ2); Phosphatidate cytidylyltransferase 2 (CDS2, O95674); CDP-diacylglycerol--glycerol-3-phosphate 3-phosphatidyltransferase, mitochondrial (PGS1, Q32NB8); Phosphatidylglycerophosphatase and protein-tyrosine phosphatase 1 (PTPMT1, Q8WUK0); Cardiolipin synthase (CRLS1, Q9UJA2); Glycerol-3-phosphate acyltransferase

## Genes in the diagram
GPAM

## Metabolites
CDP-DG(a-15:0/i-22:0); CDP-DG(i-12:0/i-18:0); Coenzyme A; Cytidine monophosphate; Cytidine triphosphate; Dihydroxyacetone phosphate; Glycerol 3-phosphate; Hydrogen Ion; Isododecanoyl-CoA; Isooctadecanoyl-CoA; LysoPA(i-12:0/0:0); NAD; NADH; PA(i-12:0/i-18:0); PG(16:0/16:0); PGP(i-12:0/i-18:0); Phosphate; Pyrophosphate; Water

## References
PMID 16678169, PMID 21173190, PMID 22409430, PMID 18238778, PMID 16460752